Path2Models BMID000000140311: Galactose metabolism
Organism: Methanothermus fervidus (strain ATCC 43054 / DSM 2088 / JCM 10308 / V24 S)
3 reactions and 4 genes.
The model assigns no subsystems; reactions are grouped by the KEGG pathway of their KEGG reaction, so a group may be only a fragment of its pathway. Arrows are two-way because the pipeline did not curate directions.

1. alpha-D-Glucose 1-phosphate 1,6-phosphomutase, EC 5.4.2.10, 5.4.2.2, 5.4.2.5, 5.4.2.6, 5.4.2.8
   alpha-D-glucose 6-phosphate(2-) ⇌ alpha-D-glucose 1-phosphate(2-)  (intracellular)
   Genes: glmM [Mfer_0547]
   KEGG R00959

2. UTP:alpha-D-glucose-1-phosphate uridylyltransferase, EC 2.7.7.9
   H(+) + diphosphate(3-) + UDP-D-glucose(2-) ⇌ H(+) + UTP (3-) + alpha-D-glucose 1-phosphate(2-)  (intracellular)
   Genes: galU [Mfer_1275] or MetaCyc_GC24_1324_MONOMER
   KEGG R00289

3. UDP-glucose 4-epimerase, EC 5.1.3.2
   UDP-D-glucose(2-) ⇌ UDP-alpha-D-galactose  (intracellular)
   Genes: MFER_RS04130 [Mfer_0810]
   KEGG R00291

Genes: glmM, galU, MetaCyc_GC24_1324_MONOMER, MFER_RS04130